AGORA2 Bacillus cereus VD115: Ubiquinone and other terpenoid-quinone biosynthesis
Organism: Bacillus cereus VD115
27 reactions and 16 genes.

- chorismate -> 4-hydroxybenzoate + Pyruvate in the cytosol. Chorismate pyruvate lyase (EC 4.1.3.40), no gene assigned.
- 4-hydroxybenzoate + all-trans-Octaprenyl diphosphate -> 3-Octaprenyl-4-hydroxybenzoate + Diphosphate in the cytosol. Hydroxybenzoate octaprenyltransferase (EC 2.5.1.39), no gene assigned.
- 3-Octaprenyl-4-hydroxybenzoate + proton -> 2-Octaprenylphenol + Carbon dioxide in the cytosol. Octaprenyl-hydroxybenzoate decarboxylase (EC 4.1.1.-), no gene assigned.
- 2-Octaprenylphenol + 0.5 O2 -> 2-Octaprenyl-6-hydroxyphenol in the cytosol. 2-Octaprenylphenol hydroxylase, no gene assigned.
- 2-Octaprenyl-6-hydroxyphenol + S-Adenosyl-L-methionine -> 2-Octaprenyl-6-methoxyphenol + S-Adenosyl-L-homocysteine + proton in the cytosol. 2-octaprenyl-6-hydroxyphenol methylase (EC 2.1.1.222, 2.1.1.64), encoded by IIO_RS19045 or WP_001178810.1.
- 2-Octaprenyl-6-methoxyphenol + 2 ATP + 3 Water + Nicotinamide adenine dinucleotide -> 2-Octaprenyl-6-methoxy-1,4-benzoquinol + 2 ADP + 3 proton + Nicotinamide adenine dinucleotide - reduced + 2 hydrogenphosphate in the cytosol. 2-octaprenyl-6-methoxyphenol hydroxylase (anaerobic) (EC 1.14.13.-), no gene assigned.
- 2-Octaprenyl-6-methoxy-1,4-benzoquinol + S-Adenosyl-L-methionine -> 2-Octaprenyl-3-methyl-6-methoxy- 1,4-benzoquinol + S-Adenosyl-L-homocysteine + proton in the cytosol. 2-Octaprenyl-6-methoxy-benzoquinol methylase (EC 2.1.1.201), no gene assigned.
- 2-Octaprenyl-3-methyl-6-methoxy- 1,4-benzoquinol + 2 ATP + 3 Water + Nicotinamide adenine dinucleotide -> 2-Octaprenyl-3-methyl-5-hydroxy-6-methoxy-1,4-benzoquinol + 2 ADP + 3 proton + Nicotinamide adenine dinucleotide - reduced + 2 hydrogenphosphate in the cytosol. 2-Octaprenyl-3-methyl-6-methoxy-1,4-benzoquinol hydroxylase (anaerobic) (EC 1.14.13.-), no gene assigned.
- 2-Octaprenyl-3-methyl-5-hydroxy-6-methoxy-1,4-benzoquinol + S-Adenosyl-L-methionine -> S-Adenosyl-L-homocysteine + proton + Ubiquinol-8 in the cytosol. 3-Dimethylubiquinonol 3-methyltransferase (EC 2.1.1.64), no gene assigned.
- S-Adenosyl-L-homocysteine + Menaquinol 7 + Nicotinamide adenine dinucleotide phosphate -> 2-Demethylmenaquinone 7 + S-Adenosyl-L-methionine + Nicotinamide adenine dinucleotide phosphate - reduced in the cytosol. S-adenosylmethione,2-demthylmenaquinone methyltransferase (menaquinone 7), no gene assigned.
- 2-Demethylmenaquinone 7 + Carbon dioxide + Nicotinamide adenine dinucleotide - reduced + Diphosphate -> 1,4-Dihydroxy-2-naphthoate + all-trans-Heptaprenyl diphosphate + Nicotinamide adenine dinucleotide in the cytosol. 1,4-dihydroxy-2-naphthoate polyprenyltransferase (EC 2.5.1.74), no gene assigned.
- 1,4-Dihydroxy-2-naphthoate + Phytyl diphosphate <-> Carbon dioxide + Demethylphylloquinone + proton + Diphosphate in the cytosol. 1,4-dihydroxy-2-naphthoate octaprenyltransferase (EC 2.5.1.74), encoded by WP_000425758.1.
- S-Adenosyl-L-methionine + Demethylphylloquinone <-> S-Adenosyl-L-homocysteine + proton + phylloquinone in the cytosol. 2-heptaprenyl-1,4-naphthoquinone methyltransferase (EC 2.1.1.163) (EC 2.1.1.-), encoded by (IIO_RS08640 or IIO_RS29970) or (IIO_RS19045 or WP_001178810.1).
- 1,4-Dihydroxy-2-naphthoate + all-trans-Octaprenyl diphosphate -> 2-Demethylmenaquinone 8 + Carbon dioxide + proton + Diphosphate in the cytosol. 1,4-dihydroxy-2-naphthoate octaprenyltransferase, encoded by 1053230.3.19.peg.
- 2-Demethylmenaquinone 8 + S-Adenosyl-L-methionine -> S-Adenosyl-L-homocysteine + proton + Menaquinone 8 in the cytosol. S-adenosylmethione:2-demthylmenaquinone methyltransferase (menaquinone 8), encoded by IIO_RS08640 or IIO_RS29970.
- 1,4-Dihydroxy-2-naphthoate + proton + all-trans-Octaprenyl diphosphate -> 2-Demethylmenaquinol 8 + Carbon dioxide + Diphosphate in the cytosol. 1,4-dihydroxy-2-naphthoate octaprenyltransferase (EC 2.5.1.74), encoded by WP_000425758.1.
- 2-Demethylmenaquinol 8 + S-Adenosyl-L-methionine -> S-Adenosyl-L-homocysteine + proton + Menaquinol 8 in the cytosol. S-adenosylmethione:2-demthylmenaquinole methyltransferase (menaquinone 8) (EC 2.1.1.163), no gene assigned.
- 2-Octaprenylphenol + 2 ATP + 3 Water + Nicotinamide adenine dinucleotide -> 2-Octaprenyl-6-hydroxyphenol + 2 ADP + 3 proton + Nicotinamide adenine dinucleotide - reduced + 2 hydrogenphosphate in the cytosol. 2-Octaprenylphenol hydroxylase (anaerobic), no gene assigned.
- 2-Oxoglutarate + proton + Isochorismate <-> 2-Succinyl-6-hydroxy-2,4-cyclohexadiene-1-carboxylate + Carbon dioxide + Pyruvate in the cytosol. 2 succinyl 6 hydroxy 2 4 cyclohexadiene 1 carboxylate synthase (EC 4.2.99.20, 2.2.1.9), no gene assigned.
- 2-Succinyl-6-hydroxy-2,4-cyclohexadiene-1-carboxylate -> Water + o-Succinylbenzoate in the cytosol. O-succinylbenzoate-CoA synthase (EC 4.2.1.-), encoded by 1053230.3.25.peg.
- ATP + Coenzyme A + o-Succinylbenzoate -> AMP + Diphosphate + O-Succinylbenzoyl-CoA in the cytosol. o-succinylbenzoate-CoA ligase (EC 6.2.1.26), encoded by 1053230.3.24.peg.
- proton + O-Succinylbenzoyl-CoA -> 1,4-Dihydroxy-2-naphthoyl-CoA + Water in the cytosol. 1,4-dihydroxy-2-naphthoyl-CoA synthase, encoded by IIO_RS00205 or (IIO_RS12360 or WP_000775415.1).
- 1,4-Dihydroxy-2-naphthoyl-CoA + Water -> Coenzyme A + 1,4-Dihydroxy-2-naphthoate + proton in the cytosol. 1,4-dihydroxy-2-naphthoyl-CoA hydrolase, encoded by 1053230.3.4756.peg.
- O-Succinylbenzoyl-CoA -> Coenzyme A + 1,4-Dihydroxy-2-naphthoate in the cytosol. naphthoate synthase (EC 4.1.3.36), encoded by 1053230.3.23.peg.
- chorismate <-> Isochorismate in the cytosol. isochorismate synthase (EC 5.4.99.6), encoded by 1053230.3.20.peg.
- 2-Oxoglutarate + proton + Isochorismate -> 2-Succinyl-5-enolpyruvyl-6-hydroxy-3-cyclohexene-1-carboxylate + Carbon dioxide in the cytosol. 2-succinyl-5-enolpyruvyl-6-hydroxy-3-cyclohexene-1-carboxylic-acid synthase (EC 2.2.1.9), encoded by 1053230.3.21.peg.
- 2-Succinyl-5-enolpyruvyl-6-hydroxy-3-cyclohexene-1-carboxylate -> 2-Succinyl-6-hydroxy-2,4-cyclohexadiene-1-carboxylate + Pyruvate in the cytosol. 2-succinyl-6-hydroxy-2,4-cyclohexadiene-1-carboxylate synthase (EC 4.2.99.20), encoded by 1053230.3.22.peg.

Genes: IIO_RS08640, IIO_RS29970, WP_000425758.1, 1053230.3.19.peg, IIO_RS00205, IIO_RS12360, WP_000775415.1, 1053230.3.20.peg, 1053230.3.4756.peg, 1053230.3.23.peg, IIO_RS19045, WP_001178810.1, 1053230.3.21.peg, 1053230.3.22.peg, 1053230.3.24.peg, 1053230.3.25.peg